One subsystem of YL27 (AGStecher/OMM12-Resource), a genome-scale metabolic model of an organism or community that the file does not name: 15 reactions and 4 genes.

- H2O + CELB -> 2 beta-D-Glucose in the cytosol. cellobiose glucohydrolase (EC 3.2.1.21), encoded by QQR08785_1 or QQR08886_1 or QQR10383_1 or QQR10392_1.
- H2O + CELB -> 2 D-Glucose in the cytosol. cellobiose glucohydrolase (EC 3.2.1.21), encoded by QQR08785_1 or QQR08886_1 or QQR10383_1 or QQR10392_1.
- H2O + alpha-Methyl-D-glucoside <-> D-Glucose + Methanol in the cytosol. beta-glucosidase (methyl-alpha-D-glucoside) (EC 3.2.1.21), encoded by QQR08785_1 or QQR08886_1 or QQR10383_1 or QQR10392_1.
- H2O + beta-Methylglucoside <-> D-Glucose + Methanol in the cytosol. beta-glucosidase (EC 3.2.1.21), encoded by QQR08785_1 or QQR08886_1 or QQR10383_1 or QQR10392_1.
- H2O + beta-D-Glucosyl-2-coumarinate -> D-Glucose + 2-Coumarinate in the cytosol. beta-D-Glucosyl-2-coumarinate glucohydrolase (EC 3.2.1.21), encoded by QQR08785_1 or QQR08886_1 or QQR10383_1 or QQR10392_1.
- H2O + D-Glucoside -> D-Glucose + ROH in the cytosol. D-Glucoside glucohydrolase (EC 3.2.1.21), encoded by QQR08785_1 or QQR08886_1 or QQR10383_1 or QQR10392_1.
- H2O + Cyanoglycoside -> D-Glucose + Cyanohydrin in the cytosol. Cyanoglycoside glucohydrolase (EC 3.2.1.21), encoded by QQR08785_1 or QQR08886_1 or QQR10383_1 or QQR10392_1. KEGG R04949; MetaNetX MNXR109242.
- H2O + beta-Cellobiose -> 2 beta-D-Glucose in the cytosol. cellobiose glucohydrolase (EC 3.2.1.21), encoded by QQR08785_1 or QQR08886_1 or QQR10383_1 or QQR10392_1.
- H2O + alpha-Cellobiose -> 2 ALPHA-D-GLUCOSE in the cytosol. cellobiose glucohydrolase (EC 3.2.1.21), encoded by QQR08785_1 or QQR08886_1 or QQR10383_1 or QQR10392_1.
- H2O + Cyanoglycoside -> beta-D-Glucose + Cyanohydrin in the cytosol. Cyanoglycoside glucohydrolase (EC 3.2.1.21), encoded by QQR08785_1 or QQR08886_1 or QQR10383_1 or QQR10392_1.
- H2O + Cyanoglycoside -> Cyanohydrin + ALPHA-D-GLUCOSE in the cytosol. Cyanoglycoside glucohydrolase (EC 3.2.1.21), encoded by QQR08785_1 or QQR08886_1 or QQR10383_1 or QQR10392_1.
- H2O + beta-D-Glucosyl-2-coumarinate -> beta-D-Glucose + 2-Coumarinate in the cytosol. beta-D-Glucosyl-2-coumarinate glucohydrolase (EC 3.2.1.21), encoded by QQR08785_1 or QQR08886_1 or QQR10383_1 or QQR10392_1.
- H2O + beta-D-Glucosyl-2-coumarinate -> 2-Coumarinate + ALPHA-D-GLUCOSE in the cytosol. beta-D-Glucosyl-2-coumarinate glucohydrolase (EC 3.2.1.21), encoded by QQR08785_1 or QQR08886_1 or QQR10383_1 or QQR10392_1.
- H2O + Cellulose -> beta-D-Glucose in the cytosol. 1,4-beta-D-Glucan glucohydrolase (EC 3.2.1.21), encoded by QQR08785_1 or QQR08886_1 or QQR10383_1 or QQR10392_1.
- 499 H2O + Cellulose-e0 -> 500 D-Glucose in the extracellular space. Extracellular cellulose degradation (EC 3.2.1.21), encoded by QQR08785_1 or QQR08886_1 or QQR10383_1 or QQR10392_1.

Genes: QQR08785_1, QQR08886_1, QQR10383_1, QQR10392_1

Subsystem: neolinustatin bioactivation